Phosphatidylserine synthase (Phosphatidylserine synthase 1, PTDSS1, UniProt P48651) (part 3 of 4)

Organism: Homo sapiens

Reactions catalysed
PC(20:3(8Z,11Z,14Z)/20:3(5Z,8Z,11Z)) + L-Serine => Choline + PS(20:3(8Z,11Z,14Z)/20:3(5Z,8Z,11Z))
PC(20:3(8Z,11Z,14Z)/20:3(8Z,11Z,14Z)) + L-Serine => Choline + PS(20:3(8Z,11Z,14Z)/20:3(8Z,11Z,14Z))
PC(20:3(8Z,11Z,14Z)/20:4(5Z,8Z,11Z,14Z)) + L-Serine => Choline + PS(20:3(8Z,11Z,14Z)/20:4(5Z,8Z,11Z,14Z))
PC(20:3(8Z,11Z,14Z)/20:4(8Z,11Z,14Z,17Z)) + L-Serine => Choline + PS(20:3(8Z,11Z,14Z)/20:4(8Z,11Z,14Z,17Z))
PC(20:3(8Z,11Z,14Z)/20:5(5Z,8Z,11Z,14Z,17Z)) + L-Serine => Choline + PS(20:3(8Z,11Z,14Z)/20:5(5Z,8Z,11Z,14Z,17Z))
PC(20:3(8Z,11Z,14Z)/22:0) + L-Serine => Choline + PS(20:3(8Z,11Z,14Z)/22:0)
PC(20:3(8Z,11Z,14Z)/22:1(13Z)) + L-Serine => Choline + PS(20:3(8Z,11Z,14Z)/22:1(13Z))
PC(20:3(8Z,11Z,14Z)/22:2(13Z,16Z)) + L-Serine => Choline + PS(20:3(8Z,11Z,14Z)/22:2(13Z,16Z))
PC(20:3(8Z,11Z,14Z)/22:4(7Z,10Z,13Z,16Z)) + L-Serine => Choline + PS(20:3(8Z,11Z,14Z)/22:4(7Z,10Z,13Z,16Z))
PC(20:3(8Z,11Z,14Z)/22:5(4Z,7Z,10Z,13Z,16Z)) + L-Serine => Choline + PS(20:3(8Z,11Z,14Z)/22:5(4Z,7Z,10Z,13Z,16Z))
PC(20:3(8Z,11Z,14Z)/22:5(7Z,10Z,13Z,16Z,19Z)) + L-Serine => Choline + PS(20:3(8Z,11Z,14Z)/22:5(7Z,10Z,13Z,16Z,19Z))
PC(20:3(8Z,11Z,14Z)/22:6(4Z,7Z,10Z,13Z,16Z,19Z)) + L-Serine => Choline + PS(20:3(8Z,11Z,14Z)/22:6(4Z,7Z,10Z,13Z,16Z,19Z))
PC(20:3(8Z,11Z,14Z)/24:0) + L-Serine => Choline + PS(20:3(8Z,11Z,14Z)/24:0)
PC(20:3(8Z,11Z,14Z)/24:1(15Z)) + L-Serine => Choline + PS(20:3(8Z,11Z,14Z)/24:1(15Z))
PC(20:4(5Z,8Z,11Z,14Z)/14:0) + L-Serine => Choline + PS(20:4(5Z,8Z,11Z,14Z)/14:0)
PC(20:4(5Z,8Z,11Z,14Z)/14:1(9Z)) + L-Serine => Choline + PS(20:4(5Z,8Z,11Z,14Z)/14:1(9Z))
PC(20:4(5Z,8Z,11Z,14Z)/15:0) + L-Serine => Choline + PS(20:4(5Z,8Z,11Z,14Z)/15:0)
PC(20:4(5Z,8Z,11Z,14Z)/16:0) + L-Serine => Choline + PS(20:4(5Z,8Z,11Z,14Z)/16:0)
PC(20:4(5Z,8Z,11Z,14Z)/16:1(9Z)) + L-Serine => Choline + PS(20:4(5Z,8Z,11Z,14Z)/16:1(9Z))
PC(20:4(5Z,8Z,11Z,14Z)/18:0) + L-Serine => Choline + PS(20:4(5Z,8Z,11Z,14Z)/18:0)
PC(20:4(5Z,8Z,11Z,14Z)/18:1(11Z)) + L-Serine => Choline + PS(20:4(5Z,8Z,11Z,14Z)/18:1(11Z))
PC(20:4(5Z,8Z,11Z,14Z)/18:1(9Z)) + L-Serine => Choline + PS(20:4(5Z,8Z,11Z,14Z)/18:1(9Z))
PC(20:4(5Z,8Z,11Z,14Z)/18:2(9Z,12Z)) + L-Serine => Choline + PS(20:4(5Z,8Z,11Z,14Z)/18:2(9Z,12Z))
PC(20:4(5Z,8Z,11Z,14Z)/18:3(6Z,9Z,12Z)) + L-Serine => Choline + PS(20:4(5Z,8Z,11Z,14Z)/18:3(6Z,9Z,12Z))
PC(20:4(5Z,8Z,11Z,14Z)/18:3(9Z,12Z,15Z)) + L-Serine => Choline + PS(20:4(5Z,8Z,11Z,14Z)/18:3(9Z,12Z,15Z))
PC(20:4(5Z,8Z,11Z,14Z)/18:4(6Z,9Z,12Z,15Z)) + L-Serine => Choline + PS(20:4(5Z,8Z,11Z,14Z)/18:4(6Z,9Z,12Z,15Z))
PC(20:4(5Z,8Z,11Z,14Z)/20:0) + L-Serine => Choline + PS(20:4(5Z,8Z,11Z,14Z)/20:0)
PC(20:4(5Z,8Z,11Z,14Z)/20:1(11Z)) + L-Serine => Choline + PS(20:4(5Z,8Z,11Z,14Z)/20:1(11Z))
PC(20:4(5Z,8Z,11Z,14Z)/20:2(11Z,14Z)) + L-Serine => Choline + PS(20:4(5Z,8Z,11Z,14Z)/20:2(11Z,14Z))
PC(20:4(5Z,8Z,11Z,14Z)/20:3(5Z,8Z,11Z)) + L-Serine => Choline + PS(20:4(5Z,8Z,11Z,14Z)/20:3(5Z,8Z,11Z))
PC(20:4(5Z,8Z,11Z,14Z)/20:3(8Z,11Z,14Z)) + L-Serine => Choline + PS(20:4(5Z,8Z,11Z,14Z)/20:3(8Z,11Z,14Z))
PC(20:4(5Z,8Z,11Z,14Z)/20:4(5Z,8Z,11Z,14Z)) + L-Serine => Choline + PS(20:4(5Z,8Z,11Z,14Z)/20:4(5Z,8Z,11Z,14Z))
PC(20:4(5Z,8Z,11Z,14Z)/20:4(8Z,11Z,14Z,17Z)) + L-Serine => Choline + PS(20:4(5Z,8Z,11Z,14Z)/20:4(8Z,11Z,14Z,17Z))
PC(20:4(5Z,8Z,11Z,14Z)/20:5(5Z,8Z,11Z,14Z,17Z)) + L-Serine => Choline + PS(20:4(5Z,8Z,11Z,14Z)/20:5(5Z,8Z,11Z,14Z,17Z))
PC(20:4(5Z,8Z,11Z,14Z)/22:0) + L-Serine => Choline + PS(20:4(5Z,8Z,11Z,14Z)/22:0)
PC(20:4(5Z,8Z,11Z,14Z)/22:1(13Z)) + L-Serine => Choline + PS(20:4(5Z,8Z,11Z,14Z)/22:1(13Z))
PC(20:4(5Z,8Z,11Z,14Z)/22:2(13Z,16Z)) + L-Serine => Choline + PS(20:4(5Z,8Z,11Z,14Z)/22:2(13Z,16Z))
PC(20:4(5Z,8Z,11Z,14Z)/22:4(7Z,10Z,13Z,16Z)) + L-Serine => Choline + PS(20:4(5Z,8Z,11Z,14Z)/22:4(7Z,10Z,13Z,16Z))
PC(20:4(5Z,8Z,11Z,14Z)/22:5(4Z,7Z,10Z,13Z,16Z)) + L-Serine => Choline + PS(20:4(5Z,8Z,11Z,14Z)/22:5(4Z,7Z,10Z,13Z,16Z))
PC(20:4(5Z,8Z,11Z,14Z)/22:5(7Z,10Z,13Z,16Z,19Z)) + L-Serine => Choline + PS(20:4(5Z,8Z,11Z,14Z)/22:5(7Z,10Z,13Z,16Z,19Z))
PC(20:4(5Z,8Z,11Z,14Z)/22:6(4Z,7Z,10Z,13Z,16Z,19Z)) + L-Serine => Choline + PS(20:4(5Z,8Z,11Z,14Z)/22:6(4Z,7Z,10Z,13Z,16Z,19Z))
PC(20:4(5Z,8Z,11Z,14Z)/24:0) + L-Serine => Choline + PS(20:4(5Z,8Z,11Z,14Z)/24:0)
PC(20:4(5Z,8Z,11Z,14Z)/24:1(15Z)) + L-Serine => Choline + PS(20:4(5Z,8Z,11Z,14Z)/24:1(15Z))
PC(20:4(8Z,11Z,14Z,17Z)/14:0) + L-Serine => Choline + PS(20:4(8Z,11Z,14Z,17Z)/14:0)
PC(20:4(8Z,11Z,14Z,17Z)/14:1(9Z)) + L-Serine => Choline + PS(20:4(8Z,11Z,14Z,17Z)/14:1(9Z))
PC(20:4(8Z,11Z,14Z,17Z)/15:0) + L-Serine => Choline + PS(20:4(8Z,11Z,14Z,17Z)/15:0)
PC(20:4(8Z,11Z,14Z,17Z)/16:0) + L-Serine => Choline + PS(20:4(8Z,11Z,14Z,17Z)/16:0)
PC(20:4(8Z,11Z,14Z,17Z)/16:1(9Z)) + L-Serine => Choline + PS(20:4(8Z,11Z,14Z,17Z)/16:1(9Z))
PC(20:4(8Z,11Z,14Z,17Z)/18:0) + L-Serine => Choline + PS(20:4(8Z,11Z,14Z,17Z)/18:0)
PC(20:4(8Z,11Z,14Z,17Z)/18:1(11Z)) + L-Serine => Choline + PS(20:4(8Z,11Z,14Z,17Z)/18:1(11Z))
PC(20:4(8Z,11Z,14Z,17Z)/18:1(9Z)) + L-Serine => Choline + PS(20:4(8Z,11Z,14Z,17Z)/18:1(9Z))
PC(20:4(8Z,11Z,14Z,17Z)/18:2(9Z,12Z)) + L-Serine => Choline + PS(20:4(8Z,11Z,14Z,17Z)/18:2(9Z,12Z))
PC(20:4(8Z,11Z,14Z,17Z)/18:3(6Z,9Z,12Z)) + L-Serine => Choline + PS(20:4(8Z,11Z,14Z,17Z)/18:3(6Z,9Z,12Z))
PC(20:4(8Z,11Z,14Z,17Z)/18:3(9Z,12Z,15Z)) + L-Serine => Choline + PS(20:4(8Z,11Z,14Z,17Z)/18:3(9Z,12Z,15Z))
PC(20:4(8Z,11Z,14Z,17Z)/18:4(6Z,9Z,12Z,15Z)) + L-Serine => Choline + PS(20:4(8Z,11Z,14Z,17Z)/18:4(6Z,9Z,12Z,15Z))
PC(20:4(8Z,11Z,14Z,17Z)/20:0) + L-Serine => Choline + PS(20:4(8Z,11Z,14Z,17Z)/20:0)
PC(20:4(8Z,11Z,14Z,17Z)/20:1(11Z)) + L-Serine => Choline + PS(20:4(8Z,11Z,14Z,17Z)/20:1(11Z))
PC(20:4(8Z,11Z,14Z,17Z)/20:2(11Z,14Z)) + L-Serine => Choline + PS(20:4(8Z,11Z,14Z,17Z)/20:2(11Z,14Z))
PC(20:4(8Z,11Z,14Z,17Z)/20:3(5Z,8Z,11Z)) + L-Serine => Choline + PS(20:4(8Z,11Z,14Z,17Z)/20:3(5Z,8Z,11Z))
PC(20:4(8Z,11Z,14Z,17Z)/20:3(8Z,11Z,14Z)) + L-Serine => Choline + PS(20:4(8Z,11Z,14Z,17Z)/20:3(8Z,11Z,14Z))
PC(20:4(8Z,11Z,14Z,17Z)/20:4(5Z,8Z,11Z,14Z)) + L-Serine => Choline + PS(20:4(8Z,11Z,14Z,17Z)/20:4(5Z,8Z,11Z,14Z))
PC(20:4(8Z,11Z,14Z,17Z)/20:4(8Z,11Z,14Z,17Z)) + L-Serine => Choline + PS(20:4(8Z,11Z,14Z,17Z)/20:4(8Z,11Z,14Z,17Z))
PC(20:4(8Z,11Z,14Z,17Z)/20:5(5Z,8Z,11Z,14Z,17Z)) + L-Serine => Choline + PS(20:4(8Z,11Z,14Z,17Z)/20:5(5Z,8Z,11Z,14Z,17Z))
PC(20:4(8Z,11Z,14Z,17Z)/22:0) + L-Serine => Choline + PS(20:4(8Z,11Z,14Z,17Z)/22:0)
PC(20:4(8Z,11Z,14Z,17Z)/22:1(13Z)) + L-Serine => Choline + PS(20:4(8Z,11Z,14Z,17Z)/22:1(13Z))
PC(20:4(8Z,11Z,14Z,17Z)/22:2(13Z,16Z)) + L-Serine => Choline + PS(20:4(8Z,11Z,14Z,17Z)/22:2(13Z,16Z))
PC(20:4(8Z,11Z,14Z,17Z)/22:4(7Z,10Z,13Z,16Z)) + L-Serine => Choline + PS(20:4(8Z,11Z,14Z,17Z)/22:4(7Z,10Z,13Z,16Z))
PC(20:4(8Z,11Z,14Z,17Z)/22:5(4Z,7Z,10Z,13Z,16Z)) + L-Serine => Choline + PS(20:4(8Z,11Z,14Z,17Z)/22:5(4Z,7Z,10Z,13Z,16Z))
PC(20:4(8Z,11Z,14Z,17Z)/22:5(7Z,10Z,13Z,16Z,19Z)) + L-Serine => Choline + PS(20:4(8Z,11Z,14Z,17Z)/22:5(7Z,10Z,13Z,16Z,19Z))
PC(20:4(8Z,11Z,14Z,17Z)/22:6(4Z,7Z,10Z,13Z,16Z,19Z)) + L-Serine => Choline + PS(20:4(8Z,11Z,14Z,17Z)/22:6(4Z,7Z,10Z,13Z,16Z,19Z))
PC(20:4(8Z,11Z,14Z,17Z)/24:0) + L-Serine => Choline + PS(20:4(8Z,11Z,14Z,17Z)/24:0)
PC(20:4(8Z,11Z,14Z,17Z)/24:1(15Z)) + L-Serine => Choline + PS(20:4(8Z,11Z,14Z,17Z)/24:1(15Z))
PC(20:5(5Z,8Z,11Z,14Z,17Z)/14:0) + L-Serine => Choline + PS(20:5(5Z,8Z,11Z,14Z,17Z)/14:0)
PC(20:5(5Z,8Z,11Z,14Z,17Z)/14:1(9Z)) + L-Serine => Choline + PS(20:5(5Z,8Z,11Z,14Z,17Z)/14:1(9Z))
PC(20:5(5Z,8Z,11Z,14Z,17Z)/15:0) + L-Serine => Choline + PS(20:5(5Z,8Z,11Z,14Z,17Z)/15:0)
PC(20:5(5Z,8Z,11Z,14Z,17Z)/16:0) + L-Serine => Choline + PS(20:5(5Z,8Z,11Z,14Z,17Z)/16:0)
PC(20:5(5Z,8Z,11Z,14Z,17Z)/16:1(9Z)) + L-Serine => Choline + PS(20:5(5Z,8Z,11Z,14Z,17Z)/16:1(9Z))
PC(20:5(5Z,8Z,11Z,14Z,17Z)/18:0) + L-Serine => Choline + PS(20:5(5Z,8Z,11Z,14Z,17Z)/18:0)
PC(20:5(5Z,8Z,11Z,14Z,17Z)/18:1(11Z)) + L-Serine => Choline + PS(20:5(5Z,8Z,11Z,14Z,17Z)/18:1(11Z))
PC(20:5(5Z,8Z,11Z,14Z,17Z)/18:1(9Z)) + L-Serine => Choline + PS(20:5(5Z,8Z,11Z,14Z,17Z)/18:1(9Z))
PC(20:5(5Z,8Z,11Z,14Z,17Z)/18:2(9Z,12Z)) + L-Serine => Choline + PS(20:5(5Z,8Z,11Z,14Z,17Z)/18:2(9Z,12Z))
PC(20:5(5Z,8Z,11Z,14Z,17Z)/18:3(6Z,9Z,12Z)) + L-Serine => Choline + PS(20:5(5Z,8Z,11Z,14Z,17Z)/18:3(6Z,9Z,12Z))
PC(20:5(5Z,8Z,11Z,14Z,17Z)/18:3(9Z,12Z,15Z)) + L-Serine => Choline + PS(20:5(5Z,8Z,11Z,14Z,17Z)/18:3(9Z,12Z,15Z))
PC(20:5(5Z,8Z,11Z,14Z,17Z)/18:4(6Z,9Z,12Z,15Z)) + L-Serine => Choline + PS(20:5(5Z,8Z,11Z,14Z,17Z)/18:4(6Z,9Z,12Z,15Z))
PC(20:5(5Z,8Z,11Z,14Z,17Z)/20:0) + L-Serine => Choline + PS(20:5(5Z,8Z,11Z,14Z,17Z)/20:0)
PC(20:5(5Z,8Z,11Z,14Z,17Z)/20:1(11Z)) + L-Serine => Choline + PS(20:5(5Z,8Z,11Z,14Z,17Z)/20:1(11Z))
PC(20:5(5Z,8Z,11Z,14Z,17Z)/20:2(11Z,14Z)) + L-Serine => Choline + PS(20:5(5Z,8Z,11Z,14Z,17Z)/20:2(11Z,14Z))
PC(20:5(5Z,8Z,11Z,14Z,17Z)/20:3(5Z,8Z,11Z)) + L-Serine => Choline + PS(20:5(5Z,8Z,11Z,14Z,17Z)/20:3(5Z,8Z,11Z))
PC(20:5(5Z,8Z,11Z,14Z,17Z)/20:3(8Z,11Z,14Z)) + L-Serine => Choline + PS(20:5(5Z,8Z,11Z,14Z,17Z)/20:3(8Z,11Z,14Z))
PC(20:5(5Z,8Z,11Z,14Z,17Z)/20:4(5Z,8Z,11Z,14Z)) + L-Serine => Choline + PS(20:5(5Z,8Z,11Z,14Z,17Z)/20:4(5Z,8Z,11Z,14Z))
PC(20:5(5Z,8Z,11Z,14Z,17Z)/20:4(8Z,11Z,14Z,17Z)) + L-Serine => Choline + PS(20:5(5Z,8Z,11Z,14Z,17Z)/20:4(8Z,11Z,14Z,17Z))
PC(20:5(5Z,8Z,11Z,14Z,17Z)/20:5(5Z,8Z,11Z,14Z,17Z)) + L-Serine => Choline + PS(20:5(5Z,8Z,11Z,14Z,17Z)/20:5(5Z,8Z,11Z,14Z,17Z))
PC(20:5(5Z,8Z,11Z,14Z,17Z)/22:0) + L-Serine => Choline + PS(20:5(5Z,8Z,11Z,14Z,17Z)/22:0)
PC(20:5(5Z,8Z,11Z,14Z,17Z)/22:1(13Z)) + L-Serine => Choline + PS(20:5(5Z,8Z,11Z,14Z,17Z)/22:1(13Z))
PC(20:5(5Z,8Z,11Z,14Z,17Z)/22:2(13Z,16Z)) + L-Serine => Choline + PS(20:5(5Z,8Z,11Z,14Z,17Z)/22:2(13Z,16Z))
PC(20:5(5Z,8Z,11Z,14Z,17Z)/22:4(7Z,10Z,13Z,16Z)) + L-Serine => Choline + PS(20:5(5Z,8Z,11Z,14Z,17Z)/22:4(7Z,10Z,13Z,16Z))
PC(20:5(5Z,8Z,11Z,14Z,17Z)/22:5(4Z,7Z,10Z,13Z,16Z)) + L-Serine => Choline + PS(20:5(5Z,8Z,11Z,14Z,17Z)/22:5(4Z,7Z,10Z,13Z,16Z))
PC(20:5(5Z,8Z,11Z,14Z,17Z)/22:5(7Z,10Z,13Z,16Z,19Z)) + L-Serine => Choline + PS(20:5(5Z,8Z,11Z,14Z,17Z)/22:5(7Z,10Z,13Z,16Z,19Z))
PC(20:5(5Z,8Z,11Z,14Z,17Z)/22:6(4Z,7Z,10Z,13Z,16Z,19Z)) + L-Serine => Choline + PS(20:5(5Z,8Z,11Z,14Z,17Z)/22:6(4Z,7Z,10Z,13Z,16Z,19Z))
PC(20:5(5Z,8Z,11Z,14Z,17Z)/24:0) + L-Serine => Choline + PS(20:5(5Z,8Z,11Z,14Z,17Z)/24:0)
PC(20:5(5Z,8Z,11Z,14Z,17Z)/24:1(15Z)) + L-Serine => Choline + PS(20:5(5Z,8Z,11Z,14Z,17Z)/24:1(15Z))
PC(22:0/14:0) + L-Serine => Choline + PS(22:0/14:0)
PC(22:0/14:1(9Z)) + L-Serine => Choline + PS(22:0/14:1(9Z))
PC(22:0/15:0) + L-Serine => Choline + PS(22:0/15:0)
PC(22:0/16:0) + L-Serine => Choline + PS(22:0/16:0)
PC(22:0/16:1(9Z)) + L-Serine => Choline + PS(22:0/16:1(9Z))
PC(22:0/18:0) + L-Serine => Choline + PS(22:0/18:0)
PC(22:0/18:1(11Z)) + L-Serine => Choline + PS(22:0/18:1(11Z))
PC(22:0/18:1(9Z)) + L-Serine => Choline + PS(22:0/18:1(9Z))
PC(22:0/18:2(9Z,12Z)) + L-Serine => Choline + PS(22:0/18:2(9Z,12Z))
PC(22:0/18:3(6Z,9Z,12Z)) + L-Serine => Choline + PS(22:0/18:3(6Z,9Z,12Z))
PC(22:0/18:3(9Z,12Z,15Z)) + L-Serine => Choline + PS(22:0/18:3(9Z,12Z,15Z))
PC(22:0/18:4(6Z,9Z,12Z,15Z)) + L-Serine => Choline + PS(22:0/18:4(6Z,9Z,12Z,15Z))
PC(22:0/20:0) + L-Serine => Choline + PS(22:0/20:0)
PC(22:0/20:1(11Z)) + L-Serine => Choline + PS(22:0/20:1(11Z))
PC(22:0/20:2(11Z,14Z)) + L-Serine => Choline + PS(22:0/20:2(11Z,14Z))
PC(22:0/20:3(5Z,8Z,11Z)) + L-Serine => Choline + PS(22:0/20:3(5Z,8Z,11Z))
PC(22:0/20:3(8Z,11Z,14Z)) + L-Serine => Choline + PS(22:0/20:3(8Z,11Z,14Z))
PC(22:0/20:4(5Z,8Z,11Z,14Z)) + L-Serine => Choline + PS(22:0/20:4(5Z,8Z,11Z,14Z))
PC(22:0/20:4(8Z,11Z,14Z,17Z)) + L-Serine => Choline + PS(22:0/20:4(8Z,11Z,14Z,17Z))
PC(22:0/20:5(5Z,8Z,11Z,14Z,17Z)) + L-Serine => Choline + PS(22:0/20:5(5Z,8Z,11Z,14Z,17Z))
PC(22:0/22:0) + L-Serine => Choline + PS(22:0/22:0)
PC(22:0/22:1(13Z)) + L-Serine => Choline + PS(22:0/22:1(13Z))
PC(22:0/22:2(13Z,16Z)) + L-Serine => Choline + PS(22:0/22:2(13Z,16Z))
PC(22:0/22:4(7Z,10Z,13Z,16Z)) + L-Serine => Choline + PS(22:0/22:4(7Z,10Z,13Z,16Z))
PC(22:0/22:5(4Z,7Z,10Z,13Z,16Z)) + L-Serine => Choline + PS(22:0/22:5(4Z,7Z,10Z,13Z,16Z))
PC(22:0/22:5(7Z,10Z,13Z,16Z,19Z)) + L-Serine => Choline + PS(22:0/22:5(7Z,10Z,13Z,16Z,19Z))
PC(22:0/22:6(4Z,7Z,10Z,13Z,16Z,19Z)) + L-Serine => Choline + PS(22:0/22:6(4Z,7Z,10Z,13Z,16Z,19Z))
PC(22:0/24:0) + L-Serine => Choline + PS(22:0/24:0)
PC(22:0/24:1(15Z)) + L-Serine => Choline + PS(22:0/24:1(15Z))
PC(22:1(13Z)/14:0) + L-Serine => Choline + PS(22:1(13Z)/14:0)
PC(22:1(13Z)/14:1(9Z)) + L-Serine => Choline + PS(22:1(13Z)/14:1(9Z))
PC(22:1(13Z)/15:0) + L-Serine => Choline + PS(22:1(13Z)/15:0)
PC(22:1(13Z)/16:0) + L-Serine => Choline + PS(22:1(13Z)/16:0)
PC(22:1(13Z)/16:1(9Z)) + L-Serine => Choline + PS(22:1(13Z)/16:1(9Z))
PC(22:1(13Z)/18:0) + L-Serine => Choline + PS(22:1(13Z)/18:0)
PC(22:1(13Z)/18:1(11Z)) + L-Serine => Choline + PS(22:1(13Z)/18:1(11Z))
PC(22:1(13Z)/18:1(9Z)) + L-Serine => Choline + PS(22:1(13Z)/18:1(9Z))
PC(22:1(13Z)/18:2(9Z,12Z)) + L-Serine => Choline + PS(22:1(13Z)/18:2(9Z,12Z))
PC(22:1(13Z)/18:3(6Z,9Z,12Z)) + L-Serine => Choline + PS(22:1(13Z)/18:3(6Z,9Z,12Z))
PC(22:1(13Z)/18:3(9Z,12Z,15Z)) + L-Serine => Choline + PS(22:1(13Z)/18:3(9Z,12Z,15Z))
PC(22:1(13Z)/18:4(6Z,9Z,12Z,15Z)) + L-Serine => Choline + PS(22:1(13Z)/18:4(6Z,9Z,12Z,15Z))
PC(22:1(13Z)/20:0) + L-Serine => Choline + PS(22:1(13Z)/20:0)
PC(22:1(13Z)/20:1(11Z)) + L-Serine => Choline + PS(22:1(13Z)/20:1(11Z))
PC(22:1(13Z)/20:2(11Z,14Z)) + L-Serine => Choline + PS(22:1(13Z)/20:2(11Z,14Z))
PC(22:1(13Z)/20:3(5Z,8Z,11Z)) + L-Serine => Choline + PS(22:1(13Z)/20:3(5Z,8Z,11Z))
PC(22:1(13Z)/20:3(8Z,11Z,14Z)) + L-Serine => Choline + PS(22:1(13Z)/20:3(8Z,11Z,14Z))
PC(22:1(13Z)/20:4(5Z,8Z,11Z,14Z)) + L-Serine => Choline + PS(22:1(13Z)/20:4(5Z,8Z,11Z,14Z))
PC(22:1(13Z)/20:4(8Z,11Z,14Z,17Z)) + L-Serine => Choline + PS(22:1(13Z)/20:4(8Z,11Z,14Z,17Z))
PC(22:1(13Z)/20:5(5Z,8Z,11Z,14Z,17Z)) + L-Serine => Choline + PS(22:1(13Z)/20:5(5Z,8Z,11Z,14Z,17Z))
PC(22:1(13Z)/22:0) + L-Serine => Choline + PS(22:1(13Z)/22:0)
PC(22:1(13Z)/22:1(13Z)) + L-Serine => Choline + PS(22:1(13Z)/22:1(13Z))
PC(22:1(13Z)/22:2(13Z,16Z)) + L-Serine => Choline + PS(22:1(13Z)/22:2(13Z,16Z))
PC(22:1(13Z)/22:4(7Z,10Z,13Z,16Z)) + L-Serine => Choline + PS(22:1(13Z)/22:4(7Z,10Z,13Z,16Z))
PC(22:1(13Z)/22:5(4Z,7Z,10Z,13Z,16Z)) + L-Serine => Choline + PS(22:1(13Z)/22:5(4Z,7Z,10Z,13Z,16Z))
PC(22:1(13Z)/22:5(7Z,10Z,13Z,16Z,19Z)) + L-Serine => Choline + PS(22:1(13Z)/22:5(7Z,10Z,13Z,16Z,19Z))
PC(22:1(13Z)/22:6(4Z,7Z,10Z,13Z,16Z,19Z)) + L-Serine => Choline + PS(22:1(13Z)/22:6(4Z,7Z,10Z,13Z,16Z,19Z))
PC(22:1(13Z)/24:0) + L-Serine => Choline + PS(22:1(13Z)/24:0)
PC(22:1(13Z)/24:1(15Z)) + L-Serine => Choline + PS(22:1(13Z)/24:1(15Z))
PC(22:2(13Z,16Z)/14:0) + L-Serine => Choline + PS(22:2(13Z,16Z)/14:0)
PC(22:2(13Z,16Z)/14:1(9Z)) + L-Serine => Choline + PS(22:2(13Z,16Z)/14:1(9Z))
PC(22:2(13Z,16Z)/15:0) + L-Serine => Choline + PS(22:2(13Z,16Z)/15:0)
PC(22:2(13Z,16Z)/16:0) + L-Serine => Choline + PS(22:2(13Z,16Z)/16:0)
PC(22:2(13Z,16Z)/16:1(9Z)) + L-Serine => Choline + PS(22:2(13Z,16Z)/16:1(9Z))
PC(22:2(13Z,16Z)/18:0) + L-Serine => Choline + PS(22:2(13Z,16Z)/18:0)
PC(22:2(13Z,16Z)/18:1(11Z)) + L-Serine => Choline + PS(22:2(13Z,16Z)/18:1(11Z))
PC(22:2(13Z,16Z)/18:1(9Z)) + L-Serine => Choline + PS(22:2(13Z,16Z)/18:1(9Z))
PC(22:2(13Z,16Z)/18:2(9Z,12Z)) + L-Serine => Choline + PS(22:2(13Z,16Z)/18:2(9Z,12Z))
PC(22:2(13Z,16Z)/18:3(6Z,9Z,12Z)) + L-Serine => Choline + PS(22:2(13Z,16Z)/18:3(6Z,9Z,12Z))
PC(22:2(13Z,16Z)/18:3(9Z,12Z,15Z)) + L-Serine => Choline + PS(22:2(13Z,16Z)/18:3(9Z,12Z,15Z))
PC(22:2(13Z,16Z)/18:4(6Z,9Z,12Z,15Z)) + L-Serine => Choline + PS(22:2(13Z,16Z)/18:4(6Z,9Z,12Z,15Z))
PC(22:2(13Z,16Z)/20:0) + L-Serine => Choline + PS(22:2(13Z,16Z)/20:0)
PC(22:2(13Z,16Z)/20:1(11Z)) + L-Serine => Choline + PS(22:2(13Z,16Z)/20:1(11Z))
PC(22:2(13Z,16Z)/20:2(11Z,14Z)) + L-Serine => Choline + PS(22:2(13Z,16Z)/20:2(11Z,14Z))
PC(22:2(13Z,16Z)/20:3(5Z,8Z,11Z)) + L-Serine => Choline + PS(22:2(13Z,16Z)/20:3(5Z,8Z,11Z))
PC(22:2(13Z,16Z)/20:3(8Z,11Z,14Z)) + L-Serine => Choline + PS(22:2(13Z,16Z)/20:3(8Z,11Z,14Z))
PC(22:2(13Z,16Z)/20:4(5Z,8Z,11Z,14Z)) + L-Serine => Choline + PS(22:2(13Z,16Z)/20:4(5Z,8Z,11Z,14Z))
PC(22:2(13Z,16Z)/20:4(8Z,11Z,14Z,17Z)) + L-Serine => Choline + PS(22:2(13Z,16Z)/20:4(8Z,11Z,14Z,17Z))
PC(22:2(13Z,16Z)/20:5(5Z,8Z,11Z,14Z,17Z)) + L-Serine => Choline + PS(22:2(13Z,16Z)/20:5(5Z,8Z,11Z,14Z,17Z))
PC(22:2(13Z,16Z)/22:0) + L-Serine => Choline + PS(22:2(13Z,16Z)/22:0)
PC(22:2(13Z,16Z)/22:1(13Z)) + L-Serine => Choline + PS(22:2(13Z,16Z)/22:1(13Z))
PC(22:2(13Z,16Z)/22:2(13Z,16Z)) + L-Serine => Choline + PS(22:2(13Z,16Z)/22:2(13Z,16Z))
PC(22:2(13Z,16Z)/22:4(7Z,10Z,13Z,16Z)) + L-Serine => Choline + PS(22:2(13Z,16Z)/22:4(7Z,10Z,13Z,16Z))
PC(22:2(13Z,16Z)/22:5(4Z,7Z,10Z,13Z,16Z)) + L-Serine => Choline + PS(22:2(13Z,16Z)/22:5(4Z,7Z,10Z,13Z,16Z))
PC(22:2(13Z,16Z)/22:5(7Z,10Z,13Z,16Z,19Z)) + L-Serine => Choline + PS(22:2(13Z,16Z)/22:5(7Z,10Z,13Z,16Z,19Z))
PC(22:2(13Z,16Z)/22:6(4Z,7Z,10Z,13Z,16Z,19Z)) + L-Serine => Choline + PS(22:2(13Z,16Z)/22:6(4Z,7Z,10Z,13Z,16Z,19Z))
PC(22:2(13Z,16Z)/24:0) + L-Serine => Choline + PS(22:2(13Z,16Z)/24:0)
PC(22:2(13Z,16Z)/24:1(15Z)) + L-Serine => Choline + PS(22:2(13Z,16Z)/24:1(15Z))
PC(22:4(7Z,10Z,13Z,16Z)/14:0) + L-Serine => Choline + PS(22:4(7Z,10Z,13Z,16Z)/14:0)
PC(22:4(7Z,10Z,13Z,16Z)/14:1(9Z)) + L-Serine => Choline + PS(22:4(7Z,10Z,13Z,16Z)/14:1(9Z))
PC(22:4(7Z,10Z,13Z,16Z)/15:0) + L-Serine => Choline + PS(22:4(7Z,10Z,13Z,16Z)/15:0)
PC(22:4(7Z,10Z,13Z,16Z)/16:0) + L-Serine => Choline + PS(22:4(7Z,10Z,13Z,16Z)/16:0)
PC(22:4(7Z,10Z,13Z,16Z)/16:1(9Z)) + L-Serine => Choline + PS(22:4(7Z,10Z,13Z,16Z)/16:1(9Z))
PC(22:4(7Z,10Z,13Z,16Z)/18:0) + L-Serine => Choline + PS(22:4(7Z,10Z,13Z,16Z)/18:0)
PC(22:4(7Z,10Z,13Z,16Z)/18:1(11Z)) + L-Serine => Choline + PS(22:4(7Z,10Z,13Z,16Z)/18:1(11Z))
PC(22:4(7Z,10Z,13Z,16Z)/18:1(9Z)) + L-Serine => Choline + PS(22:4(7Z,10Z,13Z,16Z)/18:1(9Z))
PC(22:4(7Z,10Z,13Z,16Z)/18:2(9Z,12Z)) + L-Serine => Choline + PS(22:4(7Z,10Z,13Z,16Z)/18:2(9Z,12Z))
PC(22:4(7Z,10Z,13Z,16Z)/18:3(6Z,9Z,12Z)) + L-Serine => Choline + PS(22:4(7Z,10Z,13Z,16Z)/18:3(6Z,9Z,12Z))
PC(22:4(7Z,10Z,13Z,16Z)/18:3(9Z,12Z,15Z)) + L-Serine => Choline + PS(22:4(7Z,10Z,13Z,16Z)/18:3(9Z,12Z,15Z))
PC(22:4(7Z,10Z,13Z,16Z)/18:4(6Z,9Z,12Z,15Z)) + L-Serine => Choline + PS(22:4(7Z,10Z,13Z,16Z)/18:4(6Z,9Z,12Z,15Z))
PC(22:4(7Z,10Z,13Z,16Z)/20:0) + L-Serine => Choline + PS(22:4(7Z,10Z,13Z,16Z)/20:0)
PC(22:4(7Z,10Z,13Z,16Z)/20:1(11Z)) + L-Serine => Choline + PS(22:4(7Z,10Z,13Z,16Z)/20:1(11Z))
PC(22:4(7Z,10Z,13Z,16Z)/20:2(11Z,14Z)) + L-Serine => Choline + PS(22:4(7Z,10Z,13Z,16Z)/20:2(11Z,14Z))
PC(22:4(7Z,10Z,13Z,16Z)/20:3(5Z,8Z,11Z)) + L-Serine => Choline + PS(22:4(7Z,10Z,13Z,16Z)/20:3(5Z,8Z,11Z))
PC(22:4(7Z,10Z,13Z,16Z)/20:3(8Z,11Z,14Z)) + L-Serine => Choline + PS(22:4(7Z,10Z,13Z,16Z)/20:3(8Z,11Z,14Z))
PC(22:4(7Z,10Z,13Z,16Z)/20:4(5Z,8Z,11Z,14Z)) + L-Serine => Choline + PS(22:4(7Z,10Z,13Z,16Z)/20:4(5Z,8Z,11Z,14Z))
PC(22:4(7Z,10Z,13Z,16Z)/20:4(8Z,11Z,14Z,17Z)) + L-Serine => Choline + PS(22:4(7Z,10Z,13Z,16Z)/20:4(8Z,11Z,14Z,17Z))
PC(22:4(7Z,10Z,13Z,16Z)/20:5(5Z,8Z,11Z,14Z,17Z)) + L-Serine => Choline + PS(22:4(7Z,10Z,13Z,16Z)/20:5(5Z,8Z,11Z,14Z,17Z))
PC(22:4(7Z,10Z,13Z,16Z)/22:0) + L-Serine => Choline + PS(22:4(7Z,10Z,13Z,16Z)/22:0)
PC(22:4(7Z,10Z,13Z,16Z)/22:1(13Z)) + L-Serine => Choline + PS(22:4(7Z,10Z,13Z,16Z)/22:1(13Z))